Cardiolipin Biosynthesis CL(i-12:0/16:0/24:0/25:0) (SMP0315123)

Organism: Mus musculus
Category: Metabolite Pathway / Metabolic

Description
Cardiolipin (CL) is an important component of the inner mitochondrial membrane where it constitutes about 20% of the total lipid composition. It is essential for the optimal function of numerous enzymes that are involved in mitochondrial energy metabolism (Wikipedia). Cardiolipin biosynthesis occurs mainly in the mitochondria, but there also exists an alternative synthesis route for CDP-diacylglycerol that takes place in the endoplasmic reticulum. This second route may supplement this pathway. All membrane-localized enzymes are coloured dark green in the image. First, dihydroxyacetone phosphate (or glycerone phosphate) from glycolysis is used by the cytosolic enzyme glycerol-3-phosphate dehydrogenase [NAD(+)] to synthesize sn-glycerol 3-phosphate. Second, the mitochondrial outer membrane enzyme glycerol-3-phosphate acyltransferase esterifies an acyl-group to the sn-1 position of sn-glycerol 3-phosphate to form 1-acyl-sn-glycerol 3-phosphate (lysophosphatidic acid or LPA). Third, the enzyme 1-acyl-sn-glycerol-3-phosphate acyltransferase converts LPA into phosphatidic acid (PA or 1,2-diacyl-sn-glycerol 3-phosphate) by esterifying an acyl-group to the sn-2 position of the glycerol backbone. PA is then transferred to the inner mitochondrial membrane to continue cardiolipin synthesis. Fourth, magnesium-dependent phosphatidate cytidylyltransferase catalyzes the conversion of PA into CDP-diacylglycerol. Fifth, CDP-diacylglycerol--glycerol-3-phosphate 3-phosphatidyltransferase synthesizes phosphatidylglycerophosphate (PGP). Sixth, phosphatidylglycerophosphatase and protein-tyrosine phosphatase dephosphorylates PGP to form phosphatidylglycerol (PG). Last, cardiolipin synthase catalyzes the synthesis of cardiolipin by transferring a phosphatidyl group from a second CDP-diacylglycerol to PG. It requires a divalent metal cation cofactor.

Proteins
Glycerol-3-phosphate dehydrogenase [NAD(+)], cytoplasmic (Gpd1, P13707); Glycerol-3-phosphate dehydrogenase [NAD(+)], cytoplasmic (Gpd1, Q5DTS5); 1-Acyl-sn-glycerol-3-phosphate acyltransferase epsilon (Agpat5, Q9D1E8); 1-acyl-sn-glycerol-3-phosphate acyltransferase epsilon (Agpat5, Q8CGN6); Phosphatidate cytidylyltransferase 2 (Cds2, Q99L43); Phosphatidate cytidylyltransferase 2 (Cds2, Q6NSU1); CDP-diacylglycerol--glycerol-3-phosphate 3-phosphatidyltransferase, mitochondrial (Pgs1, Q8BHF7); CDP-diacylglycerol--glycerol-3-phosphate 3-phosphatidyltransferase, mitochondrial (Pgs1, Q8R4R7); Phosphatidylglycerophosphatase and protein-tyrosine phosphatase 1 (Ptpmt1, Q66GT5); Phosphatidylglycerophosphatase and protein-tyrosine phosphatase 1 (Ptpmt1, Q9D622); Glycerol-3-phosphate acyltransferase; Cardiolipin synthase

Genes in the diagram
Gpam, Crls1

Metabolites
Coenzyme A; Cytidine monophosphate; Cytidine triphosphate; Dihydroxyacetone phosphate; Glycerol 3-phosphate; Hydrogen Ion; Isododecanoyl-CoA; LysoPA(i-12:0/0:0); NAD; NADH; PG(16:0/16:0); Phosphate; Pyrophosphate; Water

Reactions among these elements
1. Dihydroxyacetone phosphate + NADH => Glycerol 3-phosphate + NAD; catalysed by Glycerol-3-phosphate dehydrogenase [NAD(+)], cytoplasmic (Gpd1)
2. Isododecanoyl-CoA + Glycerol 3-phosphate => Coenzyme A + LysoPA(i-12:0/0:0); catalysed by Glycerol-3-phosphate acyltransferase

References
PMID 3027100, PMID 3755721, PMID 3015943, PMID 1721057, PMID 16682971, PMID 16141072